Mycolic acid biosynthesis - Alteromonas sp. D210916BOD_24
KEGG pathway altd00074
Organism: Alteromonas sp. D210916BOD_24 (Prokaryotes > Bacteria > other Gammaproteobacteria > Alteromonas)
The steps and any description are KEGG's general ones. This genome's genes are matched to them by orthology.
Only part of this genome's gene assignments is listed here.
Class: Metabolism > Lipid metabolism

Mycolic acids are alpha-alkyl, beta-hydroxy long-chain fatty acids, which are essential components of the cell walls of mycobacteria and related bacteria such as Nocardia and Rhodococcus. The structures of mycolic acids are composed of a meromycolic chain and an alpha-branch. Functional groups and carbon chain lengths vary depending on the genus, species and strain levels of bacteria. Corynebacteria also synthesize mycolic acids, called corynomycolic acids, which are shorter and less modified than mycobacterial mycolic acids. In mycobacteria, the biosynthetic pathway starts with de novo synthesis and elongation of fatty acids by FAS I and FAS II, respectively. FAS II products undergo further elongation, desaturation and modification to produce meromycolic acids, while carboxylation of very-long-chain acyl-CoA further elongated by FAS I yields carboxyacyl-CoA (alpha-branch). Mycolic beta-ketoester formed by condensation of the activated meromycolic chain and the carboxylated acyl chain, upon reduction, leads to the mature mycolate, TMM (trehalose monomycolate). Mycolyltransferase (Ag85) then catalyzes the transfer of a mycolate from TMM to the cell wall arabinogalactan and to other TMMs to form mAGP and TDM (trehalose dimycolate), respectively.

## Reactions
  Apo-[acyl-carrier protein] => Acyl-carrier protein. CoA + Apo-[acyl-carrier protein] <=> Adenosine 3',5'-bisphosphate + Acyl-carrier protein (R01625, EC 2.7.8.7). Catalysed by holo-[acyl-carrier protein] synthase: acpS (D210916_04020).
